Cardiolipin Biosynthesis CL(i-13:0/i-12:0/i-16:0/a-13:0)[rac] (SMP0554982)

Organism: Bos taurus
Category: Metabolite Pathway / Metabolic
Propagated by homology from SMP0376766

Reactions among these elements:
1. Dihydroxyacetone phosphate + NADH => Glycerol 3-phosphate + NAD; catalysed by Glycerol-3-phosphate dehydrogenase [NAD(+)], cytoplasmic (GPD1)
2. Isotridecanoyl-CoA + Glycerol 3-phosphate => Coenzyme A + LysoPA(i-13:0/0:0); catalysed by Glycerol-3-phosphate acyltransferase
3. LysoPA(i-13:0/0:0) + Isododecanoyl-CoA => PA(i-13:0/i-12:0) + Coenzyme A; catalysed by 1-Acyl-sn-glycerol-3-phosphate acyltransferase epsilon
4. Cytidine triphosphate + PA(i-13:0/i-12:0) => Pyrophosphate + CDP-DG(i-13:0/i-12:0); catalysed by Phosphatidate cytidylyltransferase 2
5. CDP-DG(i-13:0/i-12:0) + Glycerol 3-phosphate => PGP(i-13:0/i-12:0) + Cytidine monophosphate; catalysed by CDP-diacylglycerol--glycerol-3-phosphate 3-phosphatidyltransferase, mitochondrial

Proteins:
Glycerol-3-phosphate dehydrogenase [NAD(+)], cytoplasmic (GPD1, Q5EA88); Glycerol-3-phosphate dehydrogenase [NAD(+)], cytoplasmic (GPD1, Q2HJE6); Phosphatidate cytidylyltransferase 2 (CDS2, A0JNC1); CDP-diacylglycerol--glycerol-3-phosphate 3-phosphatidyltransferase, mitochondrial (PGS1, Q2KJ28); Glycerol-3-phosphate acyltransferase; 1-Acyl-sn-glycerol-3-phosphate acyltransferase epsilon; Phosphatidylglycerophosphatase and protein-tyrosine phosphatase 1; Cardiolipin synthase

Genes in the diagram:
GPAM, AGPAT4, PTPMT1, CRLS1

Metabolites:
CDP-DG(i-13:0/i-12:0); CDP-DG(i-16:0/a-13:0); Coenzyme A; Cytidine monophosphate; Cytidine triphosphate; Dihydroxyacetone phosphate; Glycerol 3-phosphate; Hydrogen Ion; Isododecanoyl-CoA; Isotridecanoyl-CoA; LysoPA(i-13:0/0:0); NAD; NADH; PA(i-13:0/i-12:0); PG(16:0/16:0); PGP(i-13:0/i-12:0); Phosphate; Pyrophosphate; Water

Description:
Cardiolipin (CL) is an important component of the inner mitochondrial membrane where it constitutes about 20% of the total lipid composition. It is essential for the optimal function of numerous enzymes that are involved in mitochondrial energy metabolism (Wikipedia). Cardiolipin biosynthesis occurs mainly in the mitochondria, but there also exists an alternative synthesis route for CDP-diacylglycerol that takes place in the endoplasmic reticulum. This second route may supplement this pathway. All membrane-localized enzymes are coloured dark green in the image. First, dihydroxyacetone phosphate (or glycerone phosphate) from glycolysis is used by the cytosolic enzyme glycerol-3-phosphate dehydrogenase [NAD(+)] to synthesize sn-glycerol 3-phosphate. Second, the mitochondrial outer membrane enzyme glycerol-3-phosphate acyltransferase esterifies an acyl-group to the sn-1 position of sn-glycerol 3-phosphate to form 1-acyl-sn-glycerol 3-phosphate (lysophosphatidic acid or LPA). Third, the enzyme 1-acyl-sn-glycerol-3-phosphate acyltransferase converts LPA into phosphatidic acid (PA or 1,2-diacyl-sn-glycerol 3-phosphate) by esterifying an acyl-group to the sn-2 position of the glycerol backbone. PA is then transferred to the inner mitochondrial membrane to continue cardiolipin synthesis. Fourth, magnesium-dependent phosphatidate cytidylyltransferase catalyzes the conversion of PA into CDP-diacylglycerol. Fifth, CDP-diacylglycerol--glycerol-3-phosphate 3-phosphatidyltransferase synthesizes phosphatidylglycerophosphate (PGP). Sixth, phosphatidylglycerophosphatase and protein-tyrosine phosphatase dephosphorylates PGP to form phosphatidylglycerol (PG). Last, cardiolipin synthase catalyzes the synthesis of cardiolipin by transferring a phosphatidyl group from a second CDP-diacylglycerol to PG. It requires a divalent metal cation cofactor.

References:
PMID 16305752, PMID 16276094, PMID 19393038